Tyrosine metabolism in Escherichia coli O157 str NCCP15739
Subsystem of AGORA2 Escherichia coli O157 str NCCP15739, a genome-scale metabolic model of Escherichia coli O157 str NCCP15739, version 2.01. It holds 5 reactions and 6 genes.

1. Arogenate dehydrogenase (NAD+) (L_AROND), EC 1.3.1.43
   L-Arogenate + Nicotinamide adenine dinucleotide ⇌ Carbon dioxide + Nicotinamide adenine dinucleotide - reduced + L-tyrosine  (cytosol)
   Genes: 1317130.3.4752_10_23.peg

2. 2-iminoacetate synthase (2IMZS)
   S-Adenosyl-L-methionine + Nicotinamide adenine dinucleotide phosphate - reduced + L-tyrosine ⇌ 5-Deoxyadenosine + proton + Iminoglycine + L-methionine + Nicotinamide adenine dinucleotide phosphate + p-Cresol  (cytosol)
   Genes: 1317130.3.4631.peg

3. Tyrosine Transaminase (TYRTA), EC 2.6.1.1, 2.6.1.5, 2.6.1.57, 2.6.1.9
   2-Oxoglutarate + L-tyrosine ⇌ 3-(4-hydroxyphenyl)pyruvate + L-glutamate  (cytosol)
   Genes: 1317130.3.1294_21.peg or 1317130.3.3258_16.peg or 1317130.3.4696_20.peg

4. prephenate dehydrogenase (PPND), EC 1.3.1.12
   Nicotinamide adenine dinucleotide + Prephenate → 3-(4-hydroxyphenyl)pyruvate + Carbon dioxide + Nicotinamide adenine dinucleotide - reduced  (cytosol)
   Genes: 1317130.3.4752_10_23.peg

5. PrephenateNADP+ oxidoreductase(decarboxylating) (PPND2), EC 1.3.1.13
   Nicotinamide adenine dinucleotide phosphate + Prephenate → 3-(4-hydroxyphenyl)pyruvate + Carbon dioxide + Nicotinamide adenine dinucleotide phosphate - reduced  (cytosol)
   Genes: D809_RS0124050